One subsystem of SRR9220692.asm1 (Gibbons-Lab/2021_microbiome_course_data), a genome-scale metabolic model of an organism or community that the file does not name: 12 reactions and 14 genes.
The model file names no subsystems; reactions are grouped by the subsystem or pathway that their identifiers have in BiGG, VMH, KEGG or MetaCyc, so a group may be only a fragment of its pathway.

- FADH2 + Fumarate → FAD + Succinate in the cytosol. FRD (EC 1.3.5.1), encoded by k141_19_150 or (k141_19_149 and k141_19_150). Rhea 30343, 30344; KEGG R00408; MetaNetX MNXR99636.
- ATP + CoA + Succinate ⇌ ADP + Phosphate + Succinyl-CoA in the cytosol. Succinyl-CoA synthetase (ADP-forming) (EC 6.2.1.5), encoded by k141_18_93 and k141_18_94. Rhea 17661, 17662; KEGG R00405; MetaNetX MNXR104635.
- Fumarate + Menaquinol 8 → Menaquinone 8 + Succinate in the cytosol. Fumarate reductase, encoded by k141_19_150 or (k141_19_149 and k141_19_150). Rhea 29215, 29216; MetaNetX MNXR99637.
- 2-Demethylmenaquinol 8 + Fumarate → 2-Demethylmenaquinone 8 + Succinate in the cytosol. Fumarate reductase (EC 1.3.99.1), encoded by k141_19_150 or (k141_19_149 and k141_19_150). MetaNetX MNXR99639.
- L-Malate + NAD+ ⇌ H+ + NADH + Oxaloacetate in the cytosol. Malate dehydrogenase (EC 1.1.1.299, 1.1.1.37), encoded by k141_13_144 or k141_15_35. Rhea 21432, 21433; KEGG R00342; MetaNetX MNXR101439.
- Acetyl-CoA + H2O + Oxaloacetate → Citrate + CoA + H+ in the cytosol. Citrate synthase (EC 2.3.3.1, 2.3.3.16, 2.3.3.3), encoded by k141_2_32. Rhea 16845, 16846; KEGG R00351; MetaNetX MNXR96920.
- Citrate ⇌ Isocitrate in the cytosol. Aconitate hydratase (EC 4.2.1.3), encoded by k141_13_80 or k141_17_117 or (k141_17_116 and k141_17_117). Rhea 10336, 10337; KEGG R01324; MetaNetX MNXR95384.
- Cis-Aconitate + H2O ⇌ Isocitrate in the cytosol. Aconitase (half-reaction B, Isocitrate hydro-lyase) (EC 4.2.1.3), encoded by k141_13_80 or k141_17_117. Rhea 22144, 22145; KEGG R01900; MetaNetX MNXR95387.
- Isocitrate + NADP+ ⇌ 2-Oxoglutarate + CO2 + NADPH in the cytosol. Isocitrate dehydrogenase (NADP) (EC 1.1.1.42), encoded by k141_18_5 or k141_3_48. Rhea 19629, 19630; KEGG R00267; MetaNetX MNXR100781.
- 2-Oxoglutarate + CoA + NAD+ → CO2 + NADH + Succinyl-CoA in the cytosol. 2-Oxogluterate dehydrogenase (EC 1.2.1.52, 1.2.4.2, 1.8.1.4, 2.3.1.61), encoded by k141_18_184. Rhea 27786, 27787; KEGG R08549; MetaNetX MNXR95655.
- Citrate ⇌ Cis-Aconitate + H2O in the cytosol. Aconitase (half-reaction A, Citrate hydro-lyase) (EC 4.2.1.3), encoded by k141_13_80 or k141_17_117. Rhea 10228, 10229; KEGG R01325; MetaNetX MNXR95386.
- FADH2 + Fumarate → FAD + Succinate in the cytosol. Succinate dehydrogenase (EC 1.3.5.1), encoded by k141_19_150 or k141_3_53 or (k141_19_149 and k141_19_150). Rhea 30343, 30344; KEGG R00408; MetaNetX MNXR99636.

Genes: k141_13_80, k141_17_117, k141_17_116, k141_18_184, k141_2_32, k141_19_150, k141_19_149, k141_18_5, k141_3_48, k141_13_144, k141_15_35, k141_3_53, k141_18_93, k141_18_94

Subsystem: Citric Acid Cycle